metacyc:guanosine nucleotides degradation I in Pseudomonas putida KT2440
Subsystem of Pseudomonas putida KT2440 merged with RP_model_1_4 (brsynth/rptools), a genome-scale metabolic model of Pseudomonas putida KT2440. It holds 4 reactions and 5 genes.

1. R432859D4, EC 3.1.3.5
   GMP + H2O => guanosine + phosphate  (periplasmic space)
   Genes: Q88N04_PSEPK

2. R86A29F14, EC 3.2.2.1
   H2O + xanthosine => xanthine + D-ribose  (cytoplasm)
   Genes: Q88K32_PSEPK

3. RC632F7CC, EC 1.17.1.4
   xanthine + H2O + NAD(+) => H(+) + NADH + urate  (cytoplasm)
   Genes: Q88F20_PSEPK and Q88F21_PSEPK

4. RA22B3905, EC 3.1.3.5
   GMP + H2O => guanosine + phosphate  (cytoplasm)
   Genes: SURE_PSEPK

Genes: Q88N04_PSEPK, Q88K32_PSEPK, SURE_PSEPK, Q88F20_PSEPK, Q88F21_PSEPK